A KEGG organism pathway
Organism: Aeromicrobium chenweiae (Prokaryotes > Bacteria > Actinomycetota > Aeromicrobium)
Genes are placed on KEGG's reference pathway by orthology. The organism may not use every step.

[Reaction sequence 1]
Step 1: beta-D-Glucose 6-phosphate => D-Glucono-1,5-lactone 6-phosphate. beta-D-Glucose 6-phosphate + NADP+ <=> D-Glucono-1,5-lactone 6-phosphate + NADPH + H+ (R02736, EC 1.1.1.363, 1.1.1.49). Catalysed by glucose-6-phosphate 1-dehydrogenase: C3E78_08255, zwf (C3E78_14375), zwf (C3E78_14445). Alternatively: beta-D-Glucose 6-phosphate + NAD+ <=> D-Glucono-1,5-lactone 6-phosphate + NADH + H+ (R10907, EC 1.1.1.363). Catalysed by glucose-6-phosphate 1-dehydrogenase: C3E78_08255, zwf.
Step 2: D-Glucono-1,5-lactone 6-phosphate => 6-Phospho-D-gluconate. D-Glucono-1,5-lactone 6-phosphate + H2O <=> 6-Phospho-D-gluconate (R02035, EC 3.1.1.31). Catalysed by 6-phosphogluconolactonase: pgl (C3E78_08245).
Step 3: 6-Phospho-D-gluconate => D-Ribulose 5-phosphate. 6-Phospho-D-gluconate + NADP+ <=> D-Ribulose 5-phosphate + CO2 + NADPH + H+ (R01528, EC 1.1.1.44). Catalysed by 6-phosphogluconate dehydrogenase: gnd (C3E78_00015). Alternatively: 6-Phospho-D-gluconate + NAD+ <=> D-Ribulose 5-phosphate + CO2 + NADH + H+ (R10221, EC 1.1.1.343). Catalysed by 6-phosphogluconate dehydrogenase: gnd.
Step 4: D-Ribulose 5-phosphate <=> D-Xylulose 5-phosphate (R01529, EC 5.1.3.1). Catalysed by ribulose-phosphate 3-epimerase: rpe (C3E78_10150).
Step 5: From the product of step 3: D-Ribulose 5-phosphate <=> D-Ribose 5-phosphate. D-Ribose 5-phosphate <=> D-Ribulose 5-phosphate (R01056, EC 5.3.1.6). Catalysed by ribose 5-phosphate isomerase B: C3E78_05305.
Step 6: D-Ribose 5-phosphate + D-Xylulose 5-phosphate <=> Sedoheptulose 7-phosphate + D-Glyceraldehyde 3-phosphate. Sedoheptulose 7-phosphate + D-Glyceraldehyde 3-phosphate <=> D-Ribose 5-phosphate + D-Xylulose 5-phosphate (R01641, EC 2.2.1.1). Catalysed by transketolase: C3E78_08270.
Step 7: Sedoheptulose 7-phosphate + D-Glyceraldehyde 3-phosphate <=> D-Erythrose 4-phosphate + D-Fructose 6-phosphate (R08575, EC 2.2.1.2). Catalysed by transaldolase: tal (C3E78_08265).
Step 8: D-Erythrose 4-phosphate + D-Xylulose 5-phosphate <=> D-Fructose 6-phosphate + D-Glyceraldehyde 3-phosphate. D-Fructose 6-phosphate + D-Glyceraldehyde 3-phosphate <=> D-Erythrose 4-phosphate + D-Xylulose 5-phosphate (R01067, EC 2.2.1.1). Catalysed by transketolase: C3E78_08270.
Step 9: D-Fructose 6-phosphate <=> alpha-D-Glucose 6-phosphate. alpha-D-Glucose 6-phosphate <=> D-Fructose 6-phosphate (R13199, EC 5.3.1.9). Catalysed by glucose-6-phosphate isomerase: C3E78_08260.
Step 10: alpha-D-Glucose 6-phosphate <=> beta-D-Glucose 6-phosphate (R02739, EC 5.3.1.9). Catalysed by glucose-6-phosphate isomerase: C3E78_08260.

[Reaction sequence 2]
Step 1: alpha-D-Glucose => alpha-D-Glucose 6-phosphate. ATP + alpha-D-Glucose <=> ADP + alpha-D-Glucose 6-phosphate (R01786, EC 2.7.1.2). Catalysed by glucokinase: C3E78_07040, C3E78_07045.
Step 2: alpha-D-Glucose 6-phosphate <=> D-Fructose 6-phosphate. Reaction R13199 (C3E78_08260), as in step 9 of reaction sequence 1.
Step 3: D-Fructose 6-phosphate => D-Fructose 1,6-bisphosphate. ATP + D-Fructose 6-phosphate <=> ADP + D-Fructose 1,6-bisphosphate (R00756, EC 2.7.1.11). Catalysed by 6-phosphofructokinase 1: C3E78_17525; ATP-dependent phosphofructokinase / diphosphate-dependent phosphofructokinase: C3E78_07060.
Step 4: D-Fructose 1,6-bisphosphate <=> Glycerone phosphate + D-Glyceraldehyde 3-phosphate (R01068, EC 4.1.2.13). Catalysed by fructose-bisphosphate aldolase, class I: C3E78_08740; fructose-bisphosphate aldolase, class II: C3E78_01720.
Step 5: Glycerone phosphate <=> D-Glyceraldehyde 3-phosphate. D-Glyceraldehyde 3-phosphate <=> Glycerone phosphate (R01015, EC 5.3.1.1). Catalysed by triosephosphate isomerase (TIM): C3E78_08230.
Step 6: D-Glyceraldehyde 3-phosphate <=> 3-Phospho-D-glyceroyl phosphate. D-Glyceraldehyde 3-phosphate + Orthophosphate + NAD+ <=> 3-Phospho-D-glyceroyl phosphate + NADH + H+ (R01061, EC 1.2.1.12). Catalysed by glyceraldehyde 3-phosphate dehydrogenase (phosphorylating): gap (C3E78_08220).
Step 7: 3-Phospho-D-glyceroyl phosphate <=> 3-Phospho-D-glycerate. ATP + 3-Phospho-D-glycerate <=> ADP + 3-Phospho-D-glyceroyl phosphate (R01512, EC 2.7.2.3). Catalysed by phosphoglycerate kinase: pgk (C3E78_08225).
Step 8: 3-Phospho-D-glycerate <=> 2-Phospho-D-glycerate. 2-Phospho-D-glycerate <=> 3-Phospho-D-glycerate (R01518, EC 5.4.2.11). Catalysed by 2,3-bisphosphoglycerate-dependent phosphoglycerate mutase: C3E78_02790.
Step 9: 2-Phospho-D-glycerate <=> Phosphoenolpyruvate. 2-Phospho-D-glycerate <=> Phosphoenolpyruvate + H2O (R00658, EC 4.2.1.11). Catalysed by enolase 1/2/3: C3E78_03995.
Step 10: Phosphoenolpyruvate => Pyruvate. ATP + Pyruvate <=> ADP + Phosphoenolpyruvate (R00200, EC 2.7.1.40). Catalysed by pyruvate kinase: pyk (C3E78_07375).

[Reaction sequence 3]
Step 1: Acetyl-CoA + Oxaloacetate <=> Citrate. Citrate + CoA <=> Acetyl-CoA + H2O + Oxaloacetate (R00351, EC 2.3.3.1). Catalysed by citrate synthase: C3E78_03455, C3E78_14705, C3E78_15320.
Step 2: Citrate => Isocitrate. Citrate <=> cis-Aconitate + H2O (R01325, EC 4.2.1.3). Catalysed by aconitate hydratase: acnA (C3E78_07680). Then: Isocitrate <=> cis-Aconitate + H2O (R01900, EC 4.2.1.3). Catalysed by aconitate hydratase: acnA. Alternatively: Citrate <=> Isocitrate (R01324, EC 4.2.1.3). Catalysed by aconitate hydratase: acnA.
Step 3: Isocitrate => 2-Oxoglutarate. Isocitrate + NADP+ <=> Oxalosuccinate + NADPH + H+ (R01899, EC 1.1.1.42). Catalysed by isocitrate dehydrogenase: C3E78_14280. Then: Oxalosuccinate <=> 2-Oxoglutarate + CO2 (R00268, EC 1.1.1.42). Catalysed by isocitrate dehydrogenase: C3E78_14280. Alternatively: Isocitrate + NADP+ <=> 2-Oxoglutarate + CO2 + NADPH + H+ (R00267, EC 1.1.1.42). Catalysed by isocitrate dehydrogenase: C3E78_14280.
Step 4: 2-Oxoglutarate + Enzyme N6-(lipoyl)lysine => [Dihydrolipoyllysine-residue succinyltransferase] S-succinyldihydrolipoyllysine. 2-Oxoglutarate + Thiamin diphosphate <=> 3-Carboxy-1-hydroxypropyl-ThPP + CO2 (R00621, EC 1.2.4.2). Catalysed by multifunctional 2-oxoglutarate metabolism enzyme: kgd (C3E78_12605). Then: 3-Carboxy-1-hydroxypropyl-ThPP + Enzyme N6-(lipoyl)lysine <=> [Dihydrolipoyllysine-residue succinyltransferase] S-succinyldihydrolipoyllysine + Thiamin diphosphate (R03316, EC 1.2.4.2). Catalysed by multifunctional 2-oxoglutarate metabolism enzyme: kgd. Alternatively: 2-Oxoglutarate + Enzyme N6-(lipoyl)lysine <=> [Dihydrolipoyllysine-residue succinyltransferase] S-succinyldihydrolipoyllysine + CO2 (R01700, EC 1.2.4.2). Catalysed by multifunctional 2-oxoglutarate metabolism enzyme: kgd.
Step 5: [Dihydrolipoyllysine-residue succinyltransferase] S-succinyldihydrolipoyllysine => Succinyl-CoA + Enzyme N6-(dihydrolipoyl)lysine. Succinyl-CoA + Enzyme N6-(dihydrolipoyl)lysine <=> CoA + [Dihydrolipoyllysine-residue succinyltransferase] S-succinyldihydrolipoyllysine (R02570, EC 2.3.1.61). Catalysed by multifunctional 2-oxoglutarate metabolism enzyme: kgd.
Step 6: Enzyme N6-(dihydrolipoyl)lysine => Enzyme N6-(lipoyl)lysine. Enzyme N6-(dihydrolipoyl)lysine + NAD+ <=> Enzyme N6-(lipoyl)lysine + NADH + H+ (R07618, EC 1.8.1.4). Catalysed by dihydrolipoyl dehydrogenase: lpdA (C3E78_06880).
Step 7: Succinyl-CoA <=> Succinate. ATP + Succinate + CoA <=> ADP + Orthophosphate + Succinyl-CoA (R00405, EC 6.2.1.5). Catalysed by succinyl-CoA synthetase alpha subunit: C3E78_14330; succinyl-CoA synthetase beta subunit: C3E78_14335. Alternatively: Succinyl-CoA + Acetate <=> Acetyl-CoA + Succinate (R10343, EC 2.8.3.18). Catalysed by succinyl-CoA:acetate CoA-transferase: C3E78_06600.
Step 8: Succinate <=> Fumarate. Quinone + Succinate <=> Hydroquinone + Fumarate (R02164, EC 1.3.5.1). Catalysed by succinate dehydrogenase flavoprotein subunit: C3E78_14195; succinate dehydrogenase iron-sulfur subunit: C3E78_14190; succinate dehydrogenase cytochrome b subunit: C3E78_14200.
Step 9: Fumarate <=> (S)-Malate. (S)-Malate <=> Fumarate + H2O (R01082, EC 4.2.1.2). Catalysed by fumarate hydratase, class II: fumC (C3E78_07505), aspA (C3E78_13235).
Step 10: (S)-Malate <=> Oxaloacetate. (S)-Malate + NAD+ <=> Oxaloacetate + NADH + H+ (R00342, EC 1.1.1.37). Catalysed by malate dehydrogenase: C3E78_14285.

[Reaction sequence 4]
Step 1: Glycine + Lipoylprotein <=> [Protein]-S8-aminomethyldihydrolipoyllysine + CO2 (R03425, EC 1.4.4.2). Catalysed by glycine cleavage system P protein (glycine dehydrogenase): gcvP (C3E78_09650).
Step 2: [Protein]-S8-aminomethyldihydrolipoyllysine + Tetrahydrofolate <=> Dihydrolipoylprotein + 5,10-Methylenetetrahydrofolate + Ammonia (R04125, EC 2.1.2.10). Catalysed by glycine cleavage system T protein (aminomethyltransferase): gcvT (C3E78_06900).
Step 3: Dihydrolipoylprotein => Lipoylprotein. Dihydrolipoylprotein + NAD+ <=> Lipoylprotein + NADH + H+ (R03815, EC 1.8.1.4). Catalysed by dihydrolipoyl dehydrogenase: lpdA.
Step 4: From the substrate of step 2: Glycine + Tetrahydrofolate => Ammonia + 5,10-Methylenetetrahydrofolate. Glycine + Tetrahydrofolate + NAD+ <=> 5,10-Methylenetetrahydrofolate + Ammonia + CO2 + NADH + H+ (R01221, EC 1.4.1.27). Catalysed by glycine cleavage system P protein (glycine dehydrogenase): gcvP; dihydrolipoyl dehydrogenase: lpdA; glycine cleavage system T protein (aminomethyltransferase): gcvT; glycine cleavage system H protein: gcvH (C3E78_09675).

[Reaction sequence 5]
Step 1: 3-Phospho-D-glycerate => 3-Phosphonooxypyruvate. 3-Phospho-D-glycerate + NAD+ <=> 3-Phosphonooxypyruvate + NADH + H+ (R01513, EC 1.1.1.95). Catalysed by D-3-phosphoglycerate dehydrogenase / 2-oxoglutarate reductase: C3E78_17770.
Step 2: 3-Phosphonooxypyruvate => O-Phospho-L-serine. O-Phospho-L-serine + 2-Oxoglutarate <=> 3-Phosphonooxypyruvate + L-Glutamate (R04173, EC 2.6.1.52). Catalysed by phosphoserine aminotransferase: C3E78_03415.
Step 3: O-Phospho-L-serine => L-Serine. O-Phospho-L-serine + H2O <=> L-Serine + Orthophosphate (R00582, EC 3.1.3.3). Catalysed by phosphoserine phosphatase: serB (C3E78_08455).

[Reaction sequence 6]
Step 1: Propanoyl-CoA => (S)-Methylmalonyl-CoA. ATP + Propanoyl-CoA + HCO3- <=> ADP + Orthophosphate + (S)-Methylmalonyl-CoA (R01859, EC 6.4.1.3). Catalysed by acetyl-CoA/propionyl-CoA/long-chain acyl-CoA carboxylase, biotin carboxylase, biotin carboxyl carrier protein: C3E78_00280, C3E78_13955; propionyl-CoA/long-chain acyl-CoA carboxylase carboxyl transferase subunit: C3E78_13925; acyl-CoA carboxylase epsilon subunit: C3E78_13930.
Step 2: (S)-Methylmalonyl-CoA => (R)-Methylmalonyl-CoA. (R)-Methylmalonyl-CoA <=> (S)-Methylmalonyl-CoA (R02765, EC 5.1.99.1). Catalysed by methylmalonyl-CoA/ethylmalonyl-CoA epimerase: C3E78_02975, mce (C3E78_12360).
Step 3: (R)-Methylmalonyl-CoA <=> Succinyl-CoA (R00833, EC 5.4.99.2). Catalysed by methylmalonyl-CoA mutase: C3E78_03425, C3E78_03430.

[Reaction sequence 7]
Step 1: L-Serine => O-Acetyl-L-serine. L-Serine + Acetyl-CoA <=> O-Acetyl-L-serine + CoA (R00586, EC 2.3.1.30). Catalysed by serine O-acetyltransferase: C3E78_00715.
Step 2: O-Acetyl-L-serine + Hydrogen sulfide => L-Cysteine. O-Acetyl-L-serine + Hydrogen sulfide <=> L-Cysteine + Acetate (R00897, EC 2.5.1.47). Catalysed by cysteine synthase: C3E78_15675.

[Reaction sequence 8 (genes listed for only part of it)]
Step 1: CO2 + D-Ribulose 1,5-bisphosphate => 3-Phospho-D-glycerate. Reaction R00024. No gene is listed for this step.
Step 2: 3-Phospho-D-glycerate <=> 3-Phospho-D-glyceroyl phosphate. Reaction R01512 (pgk), as in step 7 of reaction sequence 2.
Step 3: 3-Phospho-D-glyceroyl phosphate <=> D-Glyceraldehyde 3-phosphate. Reaction R01061 (gap), as in step 6 of reaction sequence 2.
Step 4: D-Glyceraldehyde 3-phosphate <=> Glycerone phosphate. Reaction R01015 (C3E78_08230), as in step 5 of reaction sequence 2.
Step 5: D-Glyceraldehyde 3-phosphate + Glycerone phosphate <=> D-Fructose 1,6-bisphosphate. Reaction R01068 (C3E78_08740, C3E78_01720), as in step 4 of reaction sequence 2.
Step 6: D-Fructose 1,6-bisphosphate => D-Fructose 6-phosphate. D-Fructose 1,6-bisphosphate + H2O <=> D-Fructose 6-phosphate + Orthophosphate (R00762, EC 3.1.3.11). Catalysed by fructose-1,6-bisphosphatase II: glpX (C3E78_13190).
Step 7: D-Fructose 6-phosphate + D-Glyceraldehyde 3-phosphate <=> D-Erythrose 4-phosphate + D-Xylulose 5-phosphate. Reaction R01067 (C3E78_08270), as in step 8 of reaction sequence 1.
Step 8: D-Erythrose 4-phosphate + Glycerone phosphate => Sedoheptulose 1,7-bisphosphate. Sedoheptulose 1,7-bisphosphate <=> Glycerone phosphate + D-Erythrose 4-phosphate (R01829, EC 4.1.2.13). Catalysed by fructose-bisphosphate aldolase, class I: C3E78_08740; fructose-bisphosphate aldolase, class II: C3E78_01720.
Step 9: From the product of step 7: D-Erythrose 4-phosphate + D-Fructose 6-phosphate <=> Sedoheptulose 7-phosphate + D-Glyceraldehyde 3-phosphate. Reaction R08575 (tal), as in step 7 of reaction sequence 1.
Step 10: From the product of step 8: Sedoheptulose 1,7-bisphosphate => Sedoheptulose 7-phosphate. Reaction R01845. No gene is listed for this step.
Step 11: Sedoheptulose 7-phosphate + D-Glyceraldehyde 3-phosphate <=> D-Ribose 5-phosphate + D-Xylulose 5-phosphate. Reaction R01641 (C3E78_08270), as in step 6 of reaction sequence 1.
Step 12: D-Ribose 5-phosphate <=> D-Ribulose 5-phosphate. Reaction R01056 (C3E78_05305), as in step 5 of reaction sequence 1.
Step 13: From the product of step 11: D-Xylulose 5-phosphate <=> D-Ribulose 5-phosphate. Reaction R01529 (rpe), as in step 4 of reaction sequence 1.
Step 14: D-Ribulose 5-phosphate => D-Ribulose 1,5-bisphosphate. Reaction R01523. No gene is listed for this step.

[Reaction sequence 9 (genes listed for only part of it)]
Step 1: Acetyl-CoA <=> Acetoacetyl-CoA. 2 Acetyl-CoA <=> CoA + Acetoacetyl-CoA (R00238, EC 2.3.1.16, 2.3.1.9). Catalysed by acetyl-CoA C-acetyltransferase: C3E78_01225, C3E78_04205, C3E78_05175, C3E78_08105, C3E78_12355, C3E78_17680.
Step 2: Acetoacetyl-CoA <=> (R)-3-Hydroxybutanoyl-CoA. Reaction R01977. No gene is listed for this step.
Step 3: (R)-3-Hydroxybutanoyl-CoA <=> Crotonoyl-CoA. Reaction R03027. No gene is listed for this step.
Step 4: Crotonoyl-CoA => (2S)-Ethylmalonyl-CoA. Reaction R09291. No gene is listed for this step.
Step 5: (2S)-Ethylmalonyl-CoA <=> (2R)-Ethylmalonyl-CoA (R09979, EC 5.1.99.1). Catalysed by methylmalonyl-CoA/ethylmalonyl-CoA epimerase: C3E78_02975, mce.
Step 6: (2R)-Ethylmalonyl-CoA <=> (2S)-Methylsuccinyl-CoA (R09292, EC 5.4.99.63). Catalysed by ethylmalonyl-CoA mutase: C3E78_12405.
Step 7: (2S)-Methylsuccinyl-CoA => 2-Methylfumaryl-CoA. Reaction R09293. No gene is listed for this step.
Step 8: 2-Methylfumaryl-CoA <=> L-erythro-3-Methylmalyl-CoA. L-erythro-3-Methylmalyl-CoA <=> 2-Methylfumaryl-CoA + H2O (R05076, EC 4.2.1.148). Catalysed by 2-methylfumaryl-CoA hydratase: C3E78_13730.
Step 9: L-erythro-3-Methylmalyl-CoA <=> Propanoyl-CoA + Glyoxylate. Propanoyl-CoA + Glyoxylate <=> L-erythro-3-Methylmalyl-CoA (R00934, EC 4.1.3.24). Catalysed by malyl-CoA/(S)-citramalyl-CoA lyase: C3E78_04975.
Step 10: Glyoxylate <=> L-Malyl-CoA. L-Malyl-CoA <=> Acetyl-CoA + Glyoxylate (R00473, EC 4.1.3.24). Catalysed by malyl-CoA/(S)-citramalyl-CoA lyase: C3E78_04975.
Step 11: L-Malyl-CoA => (S)-Malate. Reaction R10612. No gene is listed for this step.
Step 12: From the product of step 9: Propanoyl-CoA => (S)-Methylmalonyl-CoA. Reaction R01859 (C3E78_00280, C3E78_13955, C3E78_13925, C3E78_13930), as in step 1 of reaction sequence 6.
Step 13: (S)-Methylmalonyl-CoA => (R)-Methylmalonyl-CoA. Reaction R02765 (C3E78_02975, mce), as in step 2 of reaction sequence 6.
Step 14: (R)-Methylmalonyl-CoA => Succinyl-CoA. Reaction R00833 (C3E78_03425, C3E78_03430), as in step 3 of reaction sequence 6.

[Reaction sequence 10 (genes listed for only part of it)]
Step 1: Glycine => L-Serine. 5,10-Methylenetetrahydrofolate + Glycine + H2O <=> Tetrahydrofolate + L-Serine (R00945, EC 2.1.2.1). Catalysed by glycine hydroxymethyltransferase: C3E78_00125.
Step 2: L-Serine => Hydroxypyruvate. Reaction R00588. No gene is listed for this step.
Step 3: Hydroxypyruvate => D-Glycerate. Reaction R01388. No gene is listed for this step.
Step 4: D-Glycerate => 2-Phospho-D-glycerate. Reaction R08572. No gene is listed for this step.
Step 5: 2-Phospho-D-glycerate <=> Phosphoenolpyruvate. Reaction R00658 (C3E78_03995), as in step 9 of reaction sequence 2.
Step 6: Phosphoenolpyruvate => Oxaloacetate. Orthophosphate + Oxaloacetate <=> H2O + Phosphoenolpyruvate + CO2 (R00345, EC 4.1.1.31). Catalysed by phosphoenolpyruvate carboxylase: C3E78_00650.
Step 7: Oxaloacetate <=> (S)-Malate. Reaction R00342 (C3E78_14285), as in step 10 of reaction sequence 3.
Step 8: (S)-Malate => L-Malyl-CoA. Reaction R01256. No gene is listed for this step.
Step 9: L-Malyl-CoA <=> Glyoxylate. Reaction R00473 (C3E78_04975), as in step 10 of reaction sequence 9.
Step 10: Glyoxylate => Glycine. Reaction R00588. No gene is listed for this step.

[Reaction sequence 11 (genes listed for only part of it)]
Step 1: D-Gluconic acid => 2-Dehydro-3-deoxy-D-gluconate. Reaction R01538. No gene is listed for this step.
Step 2: 2-Dehydro-3-deoxy-D-gluconate => 2-Dehydro-3-deoxy-6-phospho-D-gluconate. ATP + 2-Dehydro-3-deoxy-D-gluconate <=> ADP + 2-Dehydro-3-deoxy-6-phospho-D-gluconate (R01541, EC 2.7.1.45). Catalysed by 2-dehydro-3-deoxygluconokinase: C3E78_00580.
Step 3: 2-Dehydro-3-deoxy-6-phospho-D-gluconate <=> D-Glyceraldehyde 3-phosphate + Pyruvate (R05605, EC 4.1.2.14). Catalysed by 2-dehydro-3-deoxyphosphogluconate aldolase / (4S)-4-hydroxy-2-oxoglutarate aldolase: C3E78_00585.
Step 4: D-Glyceraldehyde 3-phosphate <=> 3-Phospho-D-glyceroyl phosphate. Reaction R01061 (gap), as in step 6 of reaction sequence 2.
Step 5: 3-Phospho-D-glyceroyl phosphate <=> 3-Phospho-D-glycerate. Reaction R01512 (pgk), as in step 7 of reaction sequence 2.

[Further reactions]
  Acetyl-CoA => Malonyl-CoA. ATP + Acetyl-CoA + HCO3- <=> ADP + Orthophosphate + Malonyl-CoA (R00742, EC 6.4.1.2). Catalysed by acetyl-CoA carboxylase biotin carboxyl carrier protein: C3E78_05225; acetyl-CoA/propionyl-CoA/long-chain acyl-CoA carboxylase, biotin carboxylase, biotin carboxyl carrier protein: C3E78_00280, C3E78_13955.
  3-Hydroxypropionyl-CoA => Propenoyl-CoA. 3-Hydroxypropionyl-CoA <=> Propenoyl-CoA + H2O (R03045, EC 4.2.1.17). Catalysed by 3-hydroxyacyl-CoA dehydrogenase / enoyl-CoA hydratase / 3-hydroxybutyryl-CoA epimerase: C3E78_17675.
  (3S)-Citramalyl-CoA <=> Acetyl-CoA + Pyruvate (R00237, EC 4.1.3.25). Catalysed by malyl-CoA/(S)-citramalyl-CoA lyase: C3E78_04975.
  Crotonoyl-CoA <=> (S)-3-Hydroxybutanoyl-CoA. (S)-3-Hydroxybutanoyl-CoA <=> Crotonoyl-CoA + H2O (R03026, EC 4.2.1.150, 4.2.1.17). Catalysed by short-chain-enoyl-CoA hydratase: C3E78_02885, C3E78_16550; 3-hydroxyacyl-CoA dehydrogenase / enoyl-CoA hydratase / 3-hydroxybutyryl-CoA epimerase: C3E78_17675.
  (S)-3-Hydroxybutanoyl-CoA <=> Acetoacetyl-CoA. (S)-3-Hydroxybutanoyl-CoA + NAD+ <=> Acetoacetyl-CoA + NADH + H+ (R01975, EC 1.1.1.35). Catalysed by 3-hydroxyacyl-CoA dehydrogenase / enoyl-CoA hydratase / 3-hydroxybutyryl-CoA epimerase: C3E78_17675.
  Pyruvate => Oxaloacetate. ATP + Pyruvate + HCO3- <=> ADP + Orthophosphate + Oxaloacetate (R00344, EC 6.4.1.1). Catalysed by pyruvate carboxylase: C3E78_16900.
  Hydrogen peroxide => Oxygen. 2 Hydrogen peroxide <=> Oxygen + 2 H2O (R00009, EC 1.11.1.6). Catalysed by catalase: C3E78_15200.
  (S)-Malate <=> Pyruvate. (S)-Malate + NAD+ <=> Pyruvate + CO2 + NADH + H+ (R00214, EC 1.1.1.38). Catalysed by malate dehydrogenase (oxaloacetate-decarboxylating): C3E78_01910, C3E78_07510, C3E78_12615.
  Acetate => Acetyl-CoA. ATP + Acetate + CoA <=> AMP + Diphosphate + Acetyl-CoA (R00235, EC 6.2.1.1). Catalysed by acetyl-CoA synthetase: acs (C3E78_01420).
  Formate + Tetrahydrofolate => 10-Formyltetrahydrofolate. Tetrahydrofolate + Formate + ATP <=> ADP + Orthophosphate + 10-Formyltetrahydrofolate (R00943, EC 6.3.4.3). Catalysed by formate--tetrahydrofolate ligase: C3E78_07805.
  10-Formyltetrahydrofolate => 5,10-Methenyltetrahydrofolate. 5,10-Methenyltetrahydrofolate + H2O <=> 10-Formyltetrahydrofolate + H+ (R01655, EC 3.5.4.9). Catalysed by methylenetetrahydrofolate dehydrogenase (NADP+) / methenyltetrahydrofolate cyclohydrolase: C3E78_14295.
  5,10-Methenyltetrahydrofolate => 5,10-Methylenetetrahydrofolate. 5,10-Methylenetetrahydrofolate + NADP+ <=> 5,10-Methenyltetrahydrofolate + NADPH (R01220, EC 1.5.1.5). Catalysed by methylenetetrahydrofolate dehydrogenase (NADP+) / methenyltetrahydrofolate cyclohydrolase: C3E78_14295.
  5,10-Methylenetetrahydrofolate => 5-Methyltetrahydrofolate. 5-Methyltetrahydrofolate + NAD+ <=> 5,10-Methylenetetrahydrofolate + NADH + H+ (R07168, EC 1.5.1.54). Catalysed by methylenetetrahydrofolate reductase (NADH): C3E78_04180, metF (C3E78_07085).
  Propanoyl-CoA => Propenoyl-CoA. Propanoyl-CoA + Oxygen <=> Propenoyl-CoA + Hydrogen peroxide (R12356, EC 1.3.3.6). Catalysed by acyl-CoA oxidase: C3E78_16365.
  3-Oxopropanoate => Acetyl-CoA. 3-Oxopropanoate + CoA + NAD+ <=> Acetyl-CoA + CO2 + NADH + H+ (R00705, EC 1.2.1.18, 1.2.1.27). Catalysed by malonate-semialdehyde dehydrogenase (acetylating) / methylmalonate-semialdehyde dehydrogenase: mmsA (C3E78_05385).
  3-Oxopropanoate => Acetyl-CoA. 3-Oxopropanoate + CoA + NADP+ <=> Acetyl-CoA + CO2 + NADPH + H+ (R00706, EC 1.2.1.18). Catalysed by malonate-semialdehyde dehydrogenase (acetylating) / methylmalonate-semialdehyde dehydrogenase: mmsA.
  Trimethylamine => 2-(Methylthio)ethanesulfonate. Trimethylamine + Coenzyme M <=> 2-(Methylthio)ethanesulfonate + Dimethylamine (R09124, EC 2.1.1.250). Catalysed by trimethylamine---corrinoid protein Co-methyltransferase: C3E78_04150.
  D-Ribose 5-phosphate <=> 5-Phospho-alpha-D-ribose 1-diphosphate. ATP + D-Ribose 5-phosphate <=> AMP + 5-Phospho-alpha-D-ribose 1-diphosphate (R01049, EC 2.7.6.1). Catalysed by ribose-phosphate pyrophosphokinase: C3E78_03800, C3E78_04885.
  (Z)-But-2-ene-1,2,3-tricarboxylate <=> (2S,3R)-3-Hydroxybutane-1,2,3-tricarboxylate. (2S,3R)-3-Hydroxybutane-1,2,3-tricarboxylate <=> (Z)-But-2-ene-1,2,3-tricarboxylate + H2O (R04425, EC 4.2.1.99). Catalysed by aconitate hydratase A / 2-methylisocitrate dehydratase: acnA.
  Pyruvate => Acetyl-CoA. Pyruvate + CoA + NAD+ <=> Acetyl-CoA + CO2 + NADH + H+ (R00209, EC 1.2.1.104). Catalysed by pyruvate dehydrogenase E1 component: aceE (C3E78_06370); dihydrolipoyl dehydrogenase: lpdA; pyruvate dehydrogenase E2 component (dihydrolipoyllysine-residue acetyltransferase): sucB (C3E78_06875).
  Butanoyl-CoA => Crotonoyl-CoA. Butanoyl-CoA + FAD <=> FADH2 + Crotonoyl-CoA (R01175, EC 1.3.3.6). Catalysed by acyl-CoA oxidase: C3E78_16365.
  Crotonoyl-CoA => Butanoyl-CoA. Butanoyl-CoA + NADP+ <=> Crotonoyl-CoA + NADPH + H+ (R09738, EC 1.3.1.86). Catalysed by crotonyl-CoA reductase: ccrA (C3E78_12365).
  (S)-3-Hydroxybutanoyl-CoA <=> Acetoacetyl-CoA. (S)-3-Hydroxybutanoyl-CoA + NADP+ <=> Acetoacetyl-CoA + NADPH + H+ (R01976, EC 1.1.1.157). Catalysed by 3-hydroxybutyryl-CoA dehydrogenase: C3E78_09545, C3E78_12385, C3E78_16505.
  2-Oxoglutarate => Succinyl-CoA. 2-Oxoglutarate + CoA + NAD+ <=> Succinyl-CoA + CO2 + NADH + H+ (R08549, EC 1.2.1.105). Catalysed by dihydrolipoyl dehydrogenase: lpdA; multifunctional 2-oxoglutarate metabolism enzyme: kgd.
  alpha-D-Glucose 6-phosphate <=> beta-D-Fructose 6-phosphate (R02740, EC 5.3.1.9). Catalysed by glucose-6-phosphate isomerase: C3E78_08260.
  L-Serine => Ammonia + Pyruvate. L-Serine <=> Pyruvate + Ammonia (R00220, EC 4.3.1.19). Catalysed by threonine dehydratase: C3E78_08860, C3E78_13320, C3E78_13510.
  Ammonia => Carbamoyl phosphate. ATP + Ammonia + HCO3- <=> ADP + Carbamoyl phosphate + H2O (R00150, EC 2.7.2.2). Catalysed by carbamate kinase: arcC (C3E78_09055).
  D-Gluconic acid => 6-Phospho-D-gluconate. ATP + D-Gluconic acid <=> ADP + 6-Phospho-D-gluconate (R01737, EC 2.7.1.12). Catalysed by gluconokinase: C3E78_11725.
  Formaldehyde => Formate. Formaldehyde + NAD+ + H2O <=> Formate + NADH + H+ (R00604, EC 1.2.1.46). Catalysed by glutathione-independent formaldehyde dehydrogenase: fdhA (C3E78_08655).

Name of this pathway: Carbon metabolism - Aeromicrobium chenweiae
KEGG pathway aez01200
Class: Pathway map

Carbon metabolism is the most basic aspect of life. This map presents an overall view of central carbon metabolism, where the number of carbons is shown for each compound denoted by a circle, excluding a cofactor (CoA, CoM, THF, or THMPT) that is replaced by an asterisk. The map contains carbon utilization pathways of glycolysis (map00010), pentose phosphate pathway (map00030), and citrate cycle (map00020), and six known carbon fixation pathways (map00710 and map00720) as well as some pathways of methane metabolism (map00680). The six carbon fixation pathways are: (1) reductive pentose phosphate cycle (Calvin cycle) in plants and cyanobacteria that perform oxygenic photosynthesis, (2) reductive citrate cycle in photosynthetic green sulfur bacteria and some chemolithoautotrophs, (3) 3-hydroxypropionate bi-cycle in photosynthetic green nonsulfur bacteria, two variants of 4-hydroxybutyrate pathways in Crenarchaeota called (4) hydroxypropionate-hydroxybutyrate cycle and (5) dicarboxylate-hydroxybutyrate cycle, and (6) reductive acetyl-CoA pathway in methanogenic bacteria.

[Modules complete in this genome]
  Serine biosynthesis, glycerate-3P => serine (M00020)
  Cysteine biosynthesis, serine => cysteine (M00021)
  Citrate cycle, first carbon oxidation, oxaloacetate => 2-oxoglutarate (M00010)
  Citrate cycle, second carbon oxidation, 2-oxoglutarate => oxaloacetate (M00011)
  Glycolysis, core module involving three-carbon compounds (M00002)
  Pentose phosphate pathway (Pentose phosphate cycle) (M00004)
  PRPP biosynthesis, ribose-5P => PRPP (M00005)
  Pentose phosphate pathway, oxidative phase, glucose-6P => ribulose-5P (M00006)
  Glycolysis (Embden-Meyerhof pathway), glucose => pyruvate (M00001)
  Pentose phosphate pathway, non-oxidative phase, fructose-6P => ribose-5P (M00007)
  Citrate cycle (TCA cycle, Krebs cycle) (M00009)
  Propanoyl-CoA metabolism, propanoyl-CoA => succinyl-CoA (M00741)
  Glycine cleavage system (M00621)
  CAM (Crassulacean acid metabolism), dark (M00168)
  Pyruvate oxidation, pyruvate => acetyl-CoA (M00307)
